One subsystem of KBase model GCF_000299455.1, a genome-scale metabolic model of Escherichia coli O104:H4 str. 2011C-3493: 12 reactions and 11 genes.
The model file names no subsystems; reactions are grouped by the subsystem or pathway that their identifiers have in BiGG, VMH, KEGG or MetaCyc, so a group may be only a fragment of its pathway.

1. pyridoxine 5'-phosphate synthase, EC 2.6.99.2
   1-deoxy-D-xylulose5-phosphate + 3-Amino-2-oxopropyl phosphate → 2 H2O + Phosphate + H+ + Pyridoxine phosphate  (cytosol)
   Genes: O3K_06590

2. ATP:pyridoxine 5'-phosphotransferase, EC 2.7.1.-, 2.7.1.35
   ATP + Pyridoxol ⇌ ADP + H+ + Pyridoxine phosphate  (cytosol)
   Genes: O3K_12050 and O3K_07310

3. Pyridoxine 5-phosphate:oxygen oxidoreductase (deaminating), EC 1.4.3.5
   O2 + Pyridoxine phosphate → Pyridoxal phosphate + H2O2  (cytosol)
   Genes: O3K_12040

4. ATP:pyridoxal 5'-phosphotransferase, EC 2.7.1.35
   ATP + Pyridoxal ⇌ ADP + Pyridoxal phosphate + H+  (cytosol)
   Genes: O3K_12050 and O3K_07310

5. D-erythrose 4-phosphate:NAD+ oxidoreductase, EC 1.2.1.72
   H2O + NAD + D-Erythrose4-phosphate → NADH + 2 H+ + 4-Phosphoerythronate  (cytosol)
   Genes: (O3K_13415 and O3K_11065) or O3K_04835

6. 4-phospho-D-erythronate:NAD+ 2-oxidoreductase, EC 1.1.1.290
   NAD + 4-Phosphoerythronate ⇌ NADH + H+ + 2-Oxo-3-hydroxy-4-phosphobutanoate  (cytosol)
   Genes: O3K_07895

7. O-Phospho-4-hydroxy-L-threonine:2-oxoglutarate aminotransferase, EC 2.6.1.52
   2-Oxoglutarate + 4-(Phosphonooxy)-threonine ⇌ L-Glutamate + 2-Oxo-3-hydroxy-4-phosphobutanoate  (cytosol)
   Genes: O3K_16815

8. NAD-dependent threonine 4-phosphate dehydrogenase, EC 1.1.1.262
   NAD + 4-(Phosphonooxy)-threonine ⇌ NADH + H+ + 2-Amino-3-oxo-4-phosphonooxybutyrate  (cytosol)
   Genes: O3K_21285

9. O-Phospho-4-hydroxy-L-threonine phospho-lyase (adding water), EC 4.2.3.1
   H2O + 4-(Phosphonooxy)-threonine → Phosphate + 4-Hydroxy-L-threonine  (cytosol)
   Genes: O3K_21520

10. ATP:pyridoxal 5'-phosphotransferase, EC 2.7.1.35
   ATP + PM ⇌ ADP + H+ + Pyridoxamine phosphate  (cytosol)
   Genes: O3K_12050 and O3K_07310

11. Pyridoxamine-5'-phosphate:oxygen oxidoreductase (deaminating), EC 1.4.3.5
   H2O + O2 + Pyridoxamine phosphate → NH3 + Pyridoxal phosphate + H2O2  (cytosol)
   Genes: O3K_12040

12. Pyridoxal 5-phosphate synthase
   L-Glutamine + Glyceraldehyde3-phosphate + D-Ribulose5-phosphate → 3 H2O + Phosphate + Pyridoxal phosphate + L-Glutamate + H+  (cytosol)

Subsystem: Vitamin B6 metabolism